Achromobacter xylosoxidans GCA_001299115.1 (cristalzucsd/Achromobacter_xylosoxidans): Murein Biosynthesis
Organism: Achromobacter xylosoxidans
14 reactions and 11 genes.
The model file names no subsystems; reactions are grouped by the subsystem or pathway that their identifiers have in BiGG, VMH, KEGG or MetaCyc, so a group may be only a fragment of its pathway.

reaction | equation | compartment | EC | gene rule | PMID
Murein polymerizing transglycosylase | 2 Undecaprenyl-diphospho-N-acetylmuramoyl-(N-acetylglucosamine)-L-ala-D-glu-meso-2,6-diaminopimeloyl-D-ala-D-ala [cytoplasm] -> 2 H+ [cytoplasm] + Two linked disacharide pentapeptide murein units (uncrosslinked, middle of chain) [periplasm] + 2 Undecaprenyl diphosphate [cytoplasm] | several | - | (G_CUJ68235__46__1 [CUJ68235.1] and G_CUJ73061__46__1 [CUJ73061.1]) or (G_CUJ57152__46__1 [CUJ57152.1] and G_CUJ68235__46__1 [CUJ68235.1]) or (G_CUI38226__46__1 [CUI38226.1] and G_CUJ68235__46__1 [CUJ68235.1]) or (G_CUJ29304__46__1 [CUJ29304.1] and G_CUJ68235__46__1 [CUJ68235.1]) | -
Murein polymerizing transglycosylase 2 (three linked units) | Two linked disacharide pentapeptide murein units (uncrosslinked, middle of chain) [periplasm] + Undecaprenyl-diphospho-N-acetylmuramoyl-(N-acetylglucosamine)-L-ala-D-glu-meso-2,6-diaminopimeloyl-D-ala-D-ala [cytoplasm] -> H+ [cytoplasm] + Undecaprenyl diphosphate [cytoplasm] + Three linked disacharide pentapeptide murein units (uncrosslinked, middle of chain) [periplasm] | several | - | (G_CUJ68235__46__1 [CUJ68235.1] and G_CUJ73061__46__1 [CUJ73061.1]) or (G_CUJ57152__46__1 [CUJ57152.1] and G_CUJ68235__46__1 [CUJ68235.1]) or (G_CUI38226__46__1 [CUI38226.1] and G_CUJ68235__46__1 [CUJ68235.1]) or (G_CUJ29304__46__1 [CUJ29304.1] and G_CUJ68235__46__1 [CUJ68235.1]) | -
Murein crosslinking transpeptidase 1A:(A2pm->D-ala) (periplasm) | Three linked disacharide pentapeptide murein units (uncrosslinked, middle of chain) -> Three disacharide linked murein units (pentapeptide crosslinked tetrapeptide (A2pm->D-ala) tetrapeptide corsslinked tetrapeptide (A2pm->D-ala)) (middle of chain) + 2 D-Alanine | periplasm | - | (G_CUJ73857__46__1 [CUJ73857.1] and G_CUJ68294__46__1 [CUJ68294.1] and G_CUJ57152__46__1 [CUJ57152.1]) or (G_CUJ73857__46__1 [CUJ73857.1] and G_CUJ68294__46__1 [CUJ68294.1] and G_CUJ29304__46__1 [CUJ29304.1]) | -
Murein D,D-carboxypeptidase (murein5px4px4p) (periplasm) | H2O + Three disacharide linked murein units (pentapeptide crosslinked tetrapeptide (A2pm->D-ala) tetrapeptide corsslinked tetrapeptide (A2pm->D-ala)) (middle of chain) -> D-Alanine + Three disacharide linked murein units (tetrapeptide crosslinked tetrapeptide (A2pm->D-ala) & tetrapeptide corsslinked tetrapeptide (A2pm->D-ala)) (middle of chain) | periplasm | 3.4.16.4 | G_CUJ51408__46__1 [CUJ51408.1] or G_CUI69219__46__1 [CUI69219.1] or G_CUI69219__46__1 [CUI69219.1] or G_CUJ73857__46__1 [CUJ73857.1] | -
Murein D,D-carboxypeptidase (murein5p5p) (periplasm) | Two linked disacharide pentapeptide murein units (uncrosslinked, middle of chain) + H2O -> Two linked disacharide pentapeptide and tetrapeptide murein units (uncrosslinked, middle of chain) + D-Alanine | periplasm | 3.4.16.4 | G_CUJ51408__46__1 [CUJ51408.1] or G_CUI69219__46__1 [CUI69219.1] or G_CUI69219__46__1 [CUI69219.1] or G_CUJ73857__46__1 [CUJ73857.1] | -
Murein D,D-carboxypeptidase (murein5p4p) (periplasm) | H2O + Two linked disacharide pentapeptide and tetrapeptide murein units (uncrosslinked, middle of chain) -> Two linked disacharide tetrapeptide murein units (uncrosslinked, middle of chain) + D-Alanine | periplasm | 3.4.16.4 | G_CUJ51408__46__1 [CUJ51408.1] or G_CUI69219__46__1 [CUI69219.1] or G_CUI69219__46__1 [CUI69219.1] or G_CUJ73857__46__1 [CUJ73857.1] | -
Murein L,D-carboxypeptidase (murein4p4p) (periplasm) | H2O + Two linked disacharide tetrapeptide murein units (uncrosslinked, middle of chain) -> D-Alanine + Two linked disacharide tetrapeptide and tripeptide murein units (uncrosslinked, middle of chain) | periplasm | 3.4.17.13 | G_CUI88567__46__1 [CUI88567.1] or G_CUI81777__46__1 [CUI81777.1] | -
Murein L,D-carboxypeptidase (murein4p3p) (periplasm) | H2O + Two linked disacharide tetrapeptide and tripeptide murein units (uncrosslinked, middle of chain) -> Two linked disacharide tripeptide murein units (uncrosslinked, middle of chain) + D-Alanine | periplasm | 3.4.17.13 | G_CUI88567__46__1 [CUI88567.1] or G_CUI81777__46__1 [CUI81777.1] | -
Murein L,D-carboxypeptidase (murein5p5p) (periplasm) | Two linked disacharide pentapeptide murein units (uncrosslinked, middle of chain) + H2O -> D-Alanyl-D-alanine + Two linked disacharide pentapeptide and tripeptide murein units (uncrosslinked, middle of chain) | periplasm | 3.4.17.13 | G_CUI88567__46__1 [CUI88567.1] or G_CUI81777__46__1 [CUI81777.1] | -
Murein D,D-carboxypeptidase (murein5p3p) (periplasm) | H2O + Two linked disacharide pentapeptide and tripeptide murein units (uncrosslinked, middle of chain) -> D-Alanine + Two linked disacharide tetrapeptide and tripeptide murein units (uncrosslinked, middle of chain) | periplasm | 3.4.16.4 | G_CUJ51408__46__1 [CUJ51408.1] or G_CUI69219__46__1 [CUI69219.1] or G_CUI69219__46__1 [CUI69219.1] or G_CUJ73857__46__1 [CUJ73857.1] | -
Murein crosslinking transpeptidase 1A:(A2pm->D-ala) (periplasm) | Two linked disacharide pentapeptide murein units (uncrosslinked, middle of chain) -> Two disacharide linked murein units, pentapeptide crosslinked tetrapeptide (A2pm->D-ala) (middle of chain) + D-Alanine | periplasm | - | (G_CUJ73857__46__1 [CUJ73857.1] and G_CUJ68294__46__1 [CUJ68294.1] and G_CUJ57152__46__1 [CUJ57152.1]) or (G_CUJ73857__46__1 [CUJ73857.1] and G_CUJ68294__46__1 [CUJ68294.1] and G_CUJ29304__46__1 [CUJ29304.1]) | -
Murein D,D-carboxypeptidase (murein5px4p) (periplasm) | H2O + Two disacharide linked murein units, pentapeptide crosslinked tetrapeptide (A2pm->D-ala) (middle of chain) -> Two disacharide linked murein units, tetrapeptide corsslinked tetrapeptide (A2pm->D-ala) (middle of chain) + D-Alanine | periplasm | 3.4.16.4 | G_CUJ51408__46__1 [CUJ51408.1] or G_CUI69219__46__1 [CUI69219.1] or G_CUJ51408__46__1 [CUJ51408.1] or G_CUJ51408__46__1 [CUJ51408.1] | -
Murein L,D-carboxypeptidase (murein5px4p) (periplasm) | H2O + Two disacharide linked murein units, pentapeptide crosslinked tetrapeptide (A2pm->D-ala) (middle of chain) -> Two disacharide linked murein units, tripeptide crosslinked tetrapeptide (A2pm->D-ala) (middle of chain) + D-Alanyl-D-alanine | periplasm | 3.4.17.13 | G_CUI88567__46__1 [CUI88567.1] or G_CUI81777__46__1 [CUI81777.1] | -
Murein L,D-carboxypeptidase (murein5px3p) (periplasm) | H2O + Two disacharide linked murein units, pentapeptide corsslinked tripeptide (A2pm->A2pm) (middle of chain) -> D-Alanyl-D-alanine + Two disacharide linked murein units, tripeptide crosslinked tripeptide (A2pm->A2pm) (middle of chain) | periplasm | 3.4.17.13 | G_CUI88567__46__1 [CUI88567.1] or G_CUI81777__46__1 [CUI81777.1] | -

Genes: G_CUJ51408__46__1, G_CUI69219__46__1, G_CUJ68235__46__1, G_CUJ73061__46__1, G_CUJ57152__46__1, G_CUI38226__46__1, G_CUJ29304__46__1, G_CUJ73857__46__1, G_CUI88567__46__1, G_CUI81777__46__1, G_CUJ68294__46__1